A KEGG organism pathway
Organism: Agrococcus sp. Marseille-Q4369 (Prokaryotes > Bacteria > Actinomycetota > Agrococcus)
The steps and any description are KEGG's general ones. This genome's genes are matched to them by orthology.

Genes:
* JSQ78_07615: acyl-CoA dehydrogenase family protein [K00232; EC 1.3.3.6]
* JSQ78_03885: long-chain fatty acid--CoA ligase [K01897; EC 6.2.1.3]
* JSQ78_12900: long-chain fatty acid--CoA ligase [K01897; EC 6.2.1.3]
* nudC (JSQ78_00045): NAD(+) diphosphatase [K03426; EC 3.6.1.22]
* JSQ78_09730: FAD-dependent oxidoreductase [K00273; EC 1.4.3.3]
* JSQ78_06610: NADP-dependent isocitrate dehydrogenase [K00031; EC 1.1.1.42]
* JSQ78_08830: catalase [K03781; EC 1.11.1.6]
* JSQ78_02450: superoxide dismutase [K04564; EC 1.15.1.1]

Name of this pathway: Peroxisome - Agrococcus sp. Marseille-Q4369
KEGG pathway agro04146
Class: Cellular Processes > Transport and catabolism

Peroxisomes are essential organelles that play a key role in redox signalling and lipid homeostasis. They contribute to many crucial metabolic processes such as fatty acid oxidation, biosynthesis of ether lipids and free radical detoxification. The biogenesis of peroxisomes starts with the early peroxins PEX3, PEX16 and PEX19 and proceeds via several steps. The import of membrane proteins into peroxisomes needs PEX19 for recognition, targeting and insertion via docking at PEX3. Matrix proteins in the cytosol are recognized by peroxisomal targeting signals (PTS) and transported to the docking complex at the peroxisomal membrane. Peroxisomes' deficiencies lead to severe and often fatal inherited peroxisomal disorders (PD). PDs are usually classified in two groups. The first group is disorders of peroxisome biogenesis which include Zellweger syndrome, and the second group is single peroxisomal enzyme deficiencies.
